One subsystem of AGORA2 Acinetobacter junii NIPH 182, a genome-scale metabolic model of Acinetobacter junii NIPH 182, version 2.01: 13 reactions and 16 genes.

1. 4-amino-5-hydroxymethyl-2-methylpyrimidine synthetase
   5-amino-1-(5-phospho-D-ribosyl)imidazole + Water => 4-Amino-5-hydroxymethyl-2-methylpyrimidine + glycolaldehyde + 0.5 O2 + hydrogenphosphate  (cytosol)
   Genes: F949_RS14580

2. hydroxymethylpyrimidine kinase (ATP), EC 2.7.1.49
   4-Amino-5-hydroxymethyl-2-methylpyrimidine + ATP => 4-Amino-2-methyl-5-phosphomethylpyrimidine + ADP + proton  (cytosol)
   Genes: F949_RS05320

3. phosphomethylpyrimidine kinase, EC 2.7.4.7
   4-Amino-2-methyl-5-phosphomethylpyrimidine + ATP => 2-Methyl-4-amino-5-hydroxymethylpyrimidine diphosphate + ADP  (cytosol)
   Genes: 1217665.3.1025_18.peg

4. thiamine-phosphate diphosphorylase, EC 2.5.1.3
   2-Methyl-4-amino-5-hydroxymethylpyrimidine diphosphate + 4-Methyl-5-(2-phosphoethyl)-thiazole + proton => Diphosphate + Thiamin monophosphate  (cytosol)
   Genes: F949_RS13060

5. thiamine-phosphate kinase, EC 2.7.4.16
   ATP + Thiamin monophosphate => ADP + Thiamine diphosphate  (cytosol)
   Genes: F949_RS02470

6. Thiamine-phosphate diphosphorylase
   2-Methyl-4-amino-5-hydroxymethylpyrimidine diphosphate + 4-Methyl-5-[2-(phosphonooxy)ethyl]-1,3-thiazole-2-carboxylate + 2 proton <=> Carbon dioxide + Diphosphate + Thiamin monophosphate  (cytosol)
   Genes: 1217665.3.2562_5.peg

7. 4-amino-2-methyl-5-phosphomethylpyrimidine synthetase
   5-amino-1-(5-phospho-D-ribosyl)imidazole + Water + Nicotinamide adenine dinucleotide => 4-Amino-2-methyl-5-phosphomethylpyrimidine + 2 Formate + 3 proton + Nicotinamide adenine dinucleotide - reduced  (cytosol)

8. 4-amino-2-methyl-5-phosphomethylpyrimidine synthetase
   5-amino-1-(5-phospho-D-ribosyl)imidazole + S-Adenosyl-L-methionine => 4-Amino-2-methyl-5-phosphomethylpyrimidine + carbon monoxide + 5-Deoxyadenosine + Formate + 2 proton + L-methionine  (cytosol)
   Genes: 1217665.3.2860_16.peg

9. Glycine oxidase, EC 1.4.3.19
   Glycine + O2 => Hydrogen peroxide + Iminoglycine  (cytosol)
   Genes: 1217665.3.1097.peg

10. Thiazole synthase
   1-deoxy-D-xylulose 5-phosphate + Iminoglycine + Thiocarboxy-[ThiS protein] <=> 2-[(2R,5Z)-2-Carboxy-4-methylthiazol-5(2H)-ylidene]ethyl phosphate + 2 Water + proton + [ThiS protein]  (cytosol)
   Genes: 1217665.3.1697.peg

11. Glycine oxidase, EC 1.4.3.19, 1.4.3.3
   Glycine + Water + O2 => glyoxylate + Hydrogen peroxide + Ammonium  (cytosol)
   Genes: F949_RS05700 or WP_004952753.1

12. hydroxyethylthiazole kinase, EC 2.7.1.50
   4-Methyl-5-(2-hydroxyethyl)-thiazole + ATP => 4-Methyl-5-(2-phosphoethyl)-thiazole + ADP + proton  (cytosol)
   Genes: WP_004955011.1 or F949_RS11060

13. thiazole phosphate synthesis
   ATP + L-cysteine + 1-deoxy-D-xylulose 5-phosphate + L-tyrosine => 4-Hydroxy-benzyl alcohol + 4-Methyl-5-(2-phosphoethyl)-thiazole + L-alanine + AMP + Carbon dioxide + Water + proton + Diphosphate  (cytosol)
   Genes: F949_RS08765 and unknown gene and F949_RS08760 and unknown genes and F949_RS13575

Genes: F949_RS14580, 1217665.3.2860_16.peg, 1217665.3.1697.peg, 1217665.3.1097.peg, F949_RS05700, WP_004952753.1, WP_004955011.1, F949_RS11060, F949_RS05320, 1217665.3.1025_18.peg, F949_RS08765, F949_RS08760, F949_RS13575, F949_RS02470, F949_RS13060, 1217665.3.2562_5.peg

Subsystem: Thiamine metabolism